ROS detoxification in Enterococcus faecalis 7430315 3
Subsystem of AGORA2 Enterococcus faecalis 7430315 3, a genome-scale metabolic model of Enterococcus faecalis 7430315 3, version 2.01. It holds 3 reactions and 3 genes.

1. Superoxide Dismutase, EC 1.15.1.1
   2 H+ + 2 superoxide -> Hydrogen peroxide + O2  (cytosol)
   Genes: QA7_RS10135

2. hydrogen peroxide reductase (thioredoxin), EC 1.11.1.7
   Hydrogen peroxide + Reduced thioredoxin -> 2 H2O + Oxidized thioredoxin  (cytosol)
   Genes: QA7_RS08125

3. Hydrogen-Peroxide:Hydrogen-Peroxide Oxidoreductase Ec:1.11.1.6
   2 Hydrogen peroxide -> 2 H2O + O2  (cytosol)
   Genes: QA7_RS07550

Genes: QA7_RS10135, QA7_RS08125, QA7_RS07550